Nucleotide Salvage Pathway in an organism or community that the file does not name
Subsystem of CH8-bin.7 (IdunBurgos/Enrichment_cultures_GEM_analysis), a genome-scale metabolic model of an organism or community that the file does not name. It holds 58 reactions and 25 genes.
The model file names no subsystems; reactions are grouped by the subsystem or pathway that their identifiers have in BiGG, VMH, KEGG or MetaCyc, so a group may be only a fragment of its pathway.

1. Adenylate kinase, EC 2.7.4.3
   AMP + ATP <-> 2 ADP  (cytosol)
   Genes: gene688

2. Adentylate kinase (GTP), EC 2.7.4.10, 2.7.4.4
   AMP + GTP <-> ADP + GDP  (cytosol)
   Genes: gene688

3. ATP amine hydrolysis (spontaneous), EC 3.5.4.17, 3.5.4.18
   ATP + H2O + H+ -> ITP + Ammonium  (cytosol)
   Genes: none (spontaneous)

4. Adentylate kinase (ITP)
   AMP + ITP <-> ADP + IDP  (cytosol)
   Genes: gene688

5. Nucleoside triphosphate pyrophosphorylase (itp), EC 3.6.1.-, 3.6.1.8, 3.6.1.9
   H2O + ITP -> H+ + IMP + Diphosphate  (cytosol)
   Genes: gene1040

6. Cytosine deaminase, EC 3.5.4.1
   Cytosine + H2O + H+ -> Ammonium + Uracil  (cytosol)
   Genes: gene493

7. Deoxyuridine phosphorylase, EC 2.4.2.1, 2.4.2.2, 2.4.2.3, 2.4.2.4
   Deoxyuridine + Phosphate <-> 2-Deoxy-D-ribose 1-phosphate + Uracil  (cytosol)
   Genes: gene1343

8. Thymidine phosphorylase, EC 2.4.2.2, 2.4.2.4
   Phosphate + Thymidine <-> 2-Deoxy-D-ribose 1-phosphate + Thymine  (cytosol)
   Genes: gene1343

9. Pyrimidine-nucleoside phosphorylase (uracil), EC 2.4.2.2, 2.4.2.3
   Phosphate + Uridine <-> Alpha-D-Ribose 1-phosphate + Uracil  (cytosol)
   Genes: gene1343

10. Purine-nucleoside phosphorylase (Adenosine), EC 2.4.2.1
   Adenosine + Phosphate <-> Adenine + Alpha-D-Ribose 1-phosphate  (cytosol)
   Genes: gene947

11. Uracil phosphoribosyltransferase, EC 2.4.2.9
   5-Phospho-alpha-D-ribose 1-diphosphate + Uracil -> Diphosphate + UMP  (cytosol)
   Genes: gene303

12. 5'-nucleotidase (UMP), EC 3.1.3.5
   H2O + UMP -> Phosphate + Uridine  (cytosol)
   Genes: gene596

13. Uridine kinase  ATPUridine, EC 2.7.1.213, 2.7.1.48
   ATP + Uridine -> ADP + H+ + UMP  (cytosol)
   Genes: gene1013 or gene594

14. UMP kinase, EC 2.7.4.14, 2.7.4.22, 2.7.4.4
   ATP + UMP <-> ADP + UDP  (cytosol)
   Genes: gene788 or gene88

15. Uridine kinase (GTP:Uridine), EC 2.7.1.48
   GTP + Uridine -> GDP + H+ + UMP  (cytosol)
   Genes: gene1013 or gene594

16. Cytidylate kinase (CMP), EC 2.7.4.14, 2.7.4.25
   ATP + CMP <-> ADP + CDP  (cytosol)
   Genes: gene88

17. Pyruvate kinase(4), EC 2.7.1.40
   CDP + H+ + Phosphoenolpyruvate -> CTP + Pyruvate  (cytosol)
   Genes: gene962

18. Nucleoside-triphosphatase (CTP), EC 3.6.1.15, 3.6.1.5
   CTP + H2O -> CDP + H+ + Phosphate  (cytosol)
   Genes: gene1040

19. Cytidylate kinase (dCMP), EC 2.7.4.13, 2.7.4.14, 2.7.4.25
   ATP + DCMP <-> ADP + DCDP  (cytosol)
   Genes: gene88

20. Deoxyadenylate kinase, EC 2.7.4.11, 2.7.4.13, 2.7.4.3
   ATP + DAMP <-> ADP + DADP  (cytosol)
   Genes: gene688

21. DATP amine hydrolysis (spontaneous)
   DATP + H2O + H+ -> DITP(4-) + Ammonium  (cytosol)
   Genes: none (spontaneous)

22. Nucleoside triphosphate pyrophosphorylase (ditp), EC 3.6.1.-, 3.6.1.66
   DITP(4-) + H2O -> DIMP C10H12N4O7P + H+ + Diphosphate  (cytosol)
   Genes: gene1040

23. 5'-nucleotidase (dIMP)
   DIMP C10H12N4O7P + H2O -> Deoxyinosine + Phosphate  (cytosol)

24. Deoxyguanylate kinase (dGMP:ATP), EC 2.7.4.12, 2.7.4.13, 2.7.4.8
   ATP + DGMP <-> ADP + DGDP  (cytosol)
   Genes: gene1007

25. Diguanylate cyclase
   2 GTP -> Cyclic diguanosine monophosphate + 2 Diphosphate  (cytosol)
   Genes: gene245 or gene402 or gene403 or gene842

26. GTP amine hydrolysis (spontaneous)
   GTP + H2O + H+ -> Ammonium + XTP  (cytosol)
   Genes: none (spontaneous)

27. Nucleoside triphosphate pyrophosphorylase (xtp), EC 3.6.1.-, 3.6.1.66
   H2O + XTP -> H+ + Diphosphate + Xanthosine 5'-phosphate  (cytosol)
   Genes: gene1040

28. 5'-nucleotidase (XMP), EC 3.1.3.5
   H2O + Xanthosine 5'-phosphate -> Phosphate + Xanthosine  (cytosol)

29. Guanylate cyclase, EC 4.6.1.1, 4.6.1.2
   GTP -> 3',5'-Cyclic GMP + Diphosphate  (cytosol)
   Genes: gene245

30. 3',5'-cyclic-nucleotide phosphodiesterase, EC 3.1.4.17, 3.1.4.35
   3',5'-Cyclic GMP + H2O -> GMP + H+  (cytosol)
   Genes: gene245 or gene403 or gene842

31. Guanylate kinase (GMP:ATP), EC 2.7.4.8
   ATP + GMP <-> ADP + GDP  (cytosol)
   Genes: gene1007

32. 5'-nucleotidase (GMP), EC 3.1.3.5
   GMP + H2O -> Guanosine + Phosphate  (cytosol)
   Genes: gene596

33. Guanosine kinase, EC 2.7.1.73
   ATP + Guanosine -> ADP + GMP + H+  (cytosol)

34. Guanine phosphoribosyltransferase, EC 2.4.2.22, 2.4.2.7, 2.4.2.8
   Guanine + 5-Phospho-alpha-D-ribose 1-diphosphate -> GMP + Diphosphate  (cytosol)
   Genes: gene305

35. Hypoxanthine phosphoribosyltransferase (Hypoxanthine), EC 2.4.2.8
   Hypoxanthine + 5-Phospho-alpha-D-ribose 1-diphosphate -> IMP + Diphosphate  (cytosol)
   Genes: gene305

36. Linear diguanylate phosphodiesterase
   5-Phosphoguanylyl(3->5)guanosine + H2O -> 2 GMP + H+  (cytosol)

37. Nicotinate-nucleotide adenylyltransferase, EC 2.7.7.1, 2.7.7.18
   ATP + H+ + Nicotinate D-ribonucleotide <-> Deamino-NAD+ + Diphosphate  (cytosol)

38. 5'-nucleotidase (dCMP), EC 3.1.3.5, 3.1.3.89
   DCMP + H2O -> Deoxycytidine + Phosphate  (cytosol)

39. Deoxycytidine deaminase, EC 3.5.4.5
   Deoxycytidine + H2O + H+ -> Deoxyuridine + Ammonium  (cytosol)
   Genes: gene1251

40. Deoxyuridine kinase (ATP:Deoxyuridine), EC 2.7.1.145, 2.7.1.21
   ATP + Deoxyuridine -> ADP + DUMP + H+  (cytosol)
   Genes: gene576

41. Uridylate kinase (dUMP), EC 2.7.4.13, 2.7.4.4, 2.7.4.9
   ATP + DUMP <-> ADP + DUDP  (cytosol)
   Genes: gene788

42. 5'-nucleotidase (CMP), EC 3.1.3.5, 3.1.3.91
   CMP + H2O -> Cytidine + Phosphate  (cytosol)
   Genes: gene596

43. Cytidine deaminase, EC 3.5.4.5
   Cytidine + H2O + H+ -> Ammonium + Uridine  (cytosol)
   Genes: gene1251

44. ATP:cytidine 5'-phosphotransferase, EC 2.7.1.213, 2.7.1.48
   ATP + Cytidine -> ADP + CMP + H+  (cytosol)
   Genes: gene1013 or gene594

45. Cytidine kinase (GTP), EC 2.7.1.213, 2.7.1.48
   Cytidine + GTP -> CMP + GDP + H+  (cytosol)
   Genes: gene1013 or gene594

46. 5'-nucleotidase (dAMP), EC 3.1.3.5, 3.1.3.89
   DAMP + H2O -> Deoxyadenosine + Phosphate  (cytosol)

47. 5'-nucleotidase (AMP), EC 3.1.3.5
   AMP + H2O -> Adenosine + Phosphate  (cytosol)
   Genes: gene596

48. Adenosine deaminase, EC 3.5.4.4
   Adenosine + H2O + H+ -> Inosine + Ammonium  (cytosol)
   Genes: gene493

49. Adenosine kinase, EC 2.7.1.20, 2.7.1.74
   Adenosine + ATP -> ADP + AMP + H+  (cytosol)
   Genes: gene688

50. Nucleoside-triphosphatase (GTP), EC 3.6.1.15, 3.6.1.5, 3.6.5.1, 3.6.5.2, 3.6.5.3, 3.6.5.4, 3.6.5.5, 3.6.5.6
   GTP + H2O -> GDP + H+ + Phosphate  (cytosol)
   Genes: gene735 or (gene1321 and gene735 and gene736)

51. 3',5'-cyclic-nucleotide phosphodiesterase, EC 3.1.4.17, 3.1.4.53
   CAMP + H2O -> AMP + H+  (cytosol)
   Genes: gene245 or gene842

52. Pyruvate kinase(2), EC 2.7.1.40
   H+ + Phosphoenolpyruvate + UDP -> Pyruvate + UTP  (cytosol)
   Genes: gene962

53. Nucleoside triphosphate pyrophosphorylase (utp), EC 3.6.1.8, 3.6.1.9
   H2O + UTP -> H+ + Diphosphate + UMP  (cytosol)
   Genes: gene14

54. Pyruvate kinase(3), EC 2.7.1.40
   GDP + H+ + Phosphoenolpyruvate -> GTP + Pyruvate  (cytosol)
   Genes: gene962

55. Thymidine kinase (ATP:thymidine), EC 2.7.1.145, 2.7.1.21
   ATP + Thymidine -> ADP + DTMP + H+  (cytosol)
   Genes: gene576

56. DTMP kinase, EC 2.7.4.12, 2.7.4.13, 2.7.4.9
   ATP + DTMP <-> ADP + DTDP  (cytosol)
   Genes: gene299

57. RE2954
   DTDP + H+ + Phosphoenolpyruvate -> DTTP + Pyruvate  (cytosol)

58. Nucleoside triphosphate pyrophosphorylase (dttp), EC 3.6.1.19, 3.6.1.9
   DTTP + H2O -> DTMP + H+ + Diphosphate  (cytosol)
   Genes: gene14

Genes: gene493, gene688, gene1251, gene1013, gene594, gene88, gene1007, gene245, gene402, gene403, gene842, gene299, gene576, gene1343, gene305, gene596, gene735, gene1321, gene736, gene1040, gene14, gene947, gene962, gene788, gene303